One subsystem of AGORA2 Escherichia coli P0302293 4, a genome-scale metabolic model of Escherichia coli P0302293 4, version 2.01: 18 reactions and 8 genes.

reaction | equation | compartment | EC | gene rule | PMID
Hydrolysis of L-alanyl-L-aspartate | L-alanyl-L-aspartate + H2O ⇌ L-alanine + L-aspartate | cytosol | 3.4.11.23 | ECP03022934_RS02235 or ECP03022934_RS25570 or ECP03022934_RS14400 or ECP03022934_RS06220 or ECP03022934_RS02730 or ECP03022934_RS05685 or ECP03022934_RS15590 or (ECP03022934_RS26390 or ECP03022934_RS05685) | -
Hydrolysis of L-alanyl-L-glutamine | L-alanyl-L-glutamine + H2O ⇌ L-alanine + L-glutamine | cytosol | 3.4.11.23 | ECP03022934_RS02235 or ECP03022934_RS25570 or ECP03022934_RS14400 or ECP03022934_RS06220 or ECP03022934_RS02730 or ECP03022934_RS05685 or ECP03022934_RS15590 or (ECP03022934_RS26390 or ECP03022934_RS05685) | -
Hydrolysis of L-alanyl-L-glutamate | L-alanyl-L-glutamate + H2O ⇌ L-alanine + L-glutamate | cytosol | 3.4.11.23 | ECP03022934_RS02235 or ECP03022934_RS25570 or ECP03022934_RS14400 or ECP03022934_RS06220 or ECP03022934_RS02730 or ECP03022934_RS05685 or ECP03022934_RS15590 or (ECP03022934_RS26390 or ECP03022934_RS05685) | -
Hydrolysis of L-alanylglycine | L-alanylglycine + H2O ⇌ L-alanine + Glycine | cytosol | 3.4.11.23 | ECP03022934_RS02235 or ECP03022934_RS25570 or ECP03022934_RS14400 or ECP03022934_RS06220 or ECP03022934_RS02730 or ECP03022934_RS05685 or ECP03022934_RS15590 or (ECP03022934_RS26390 or ECP03022934_RS05685) | -
Hydrolysis of L-alanyl-L-histidine | L-alanyl-L-histidine + H2O ⇌ L-alanine + L-histidine | cytosol | 3.4.11.23 | ECP03022934_RS02235 or ECP03022934_RS25570 or ECP03022934_RS14400 or ECP03022934_RS06220 or ECP03022934_RS02730 or ECP03022934_RS05685 or ECP03022934_RS15590 or (ECP03022934_RS26390 or ECP03022934_RS05685) | -
Hydrolysis of L-alanyl-L-leucine | L-alanyl-L-leucine + H2O ⇌ L-alanine + L-leucine | cytosol | 3.4.11.23 | ECP03022934_RS02235 or ECP03022934_RS25570 or ECP03022934_RS14400 or ECP03022934_RS06220 or ECP03022934_RS02730 or ECP03022934_RS05685 or ECP03022934_RS15590 or (ECP03022934_RS26390 or ECP03022934_RS05685) | -
Hydrolysis of L-alanyl-L-threonine | L-alanyl-L-threonine + H2O ⇌ L-alanine + L-threonine | cytosol | 3.4.11.23 | ECP03022934_RS02235 or ECP03022934_RS25570 or ECP03022934_RS14400 or ECP03022934_RS06220 or ECP03022934_RS02730 or ECP03022934_RS05685 or ECP03022934_RS15590 or (ECP03022934_RS05685 or ECP03022934_RS26390) | -
Hydrolysis of L-methionyl-L-alanine | H2O + L-methionyl-L-alanine ⇌ L-alanine + L-methionine | cytosol | 3.4.11.23 | ECP03022934_RS02235 or ECP03022934_RS25570 or ECP03022934_RS14400 or ECP03022934_RS06220 or ECP03022934_RS02730 or ECP03022934_RS05685 or ECP03022934_RS15590 or (ECP03022934_RS05685 or ECP03022934_RS26390) | -
Hydrolysis of Glycyl-L-methionine | Glycyl-L-methionine + H2O ⇌ Glycine + L-methionine | cytosol | 3.4.11.23 | ECP03022934_RS02235 or ECP03022934_RS25570 or ECP03022934_RS14400 or ECP03022934_RS06220 or ECP03022934_RS02730 or ECP03022934_RS05685 or ECP03022934_RS15590 or (ECP03022934_RS26390 or ECP03022934_RS05685) | -
Hydrolysis of Glycyl-L-asparagine | Glycyl-L-asparagine + H2O ⇌ L-asparagine + Glycine | cytosol | 3.4.11.23 | ECP03022934_RS02235 or ECP03022934_RS25570 or ECP03022934_RS14400 or ECP03022934_RS06220 or ECP03022934_RS02730 or ECP03022934_RS05685 or ECP03022934_RS15590 or (ECP03022934_RS26390 or ECP03022934_RS05685) | -
Hydrolysis of Glycyl-L-aspartate | Glycyl-L-aspartate + H2O ⇌ L-aspartate + Glycine | cytosol | 3.4.11.23 | ECP03022934_RS02235 or ECP03022934_RS25570 or ECP03022934_RS14400 or ECP03022934_RS06220 or ECP03022934_RS02730 or ECP03022934_RS05685 or ECP03022934_RS15590 or (ECP03022934_RS05685 or ECP03022934_RS26390) | -
Hydrolysis of Glycyl-L-glutamine | Glycyl-L-glutamine + H2O ⇌ L-glutamine + Glycine | cytosol | 3.4.11.23 | ECP03022934_RS02235 or ECP03022934_RS25570 or ECP03022934_RS14400 or ECP03022934_RS06220 or ECP03022934_RS02730 or ECP03022934_RS05685 or ECP03022934_RS15590 or (ECP03022934_RS26390 or ECP03022934_RS05685) | -
Hydrolysis of Glycyl-L-glutamate | Glycyl-L-glutamate + H2O ⇌ L-glutamate + Glycine | cytosol | 3.4.11.23 | ECP03022934_RS02235 or ECP03022934_RS25570 or ECP03022934_RS14400 or ECP03022934_RS06220 or ECP03022934_RS02730 or ECP03022934_RS05685 or ECP03022934_RS15590 or (ECP03022934_RS26390 or ECP03022934_RS05685) | -
Hydrolysis of Glycylleucine | Glycylleucine + H2O ⇌ Glycine + L-leucine | cytosol | 3.4.11.2 | ECP03022934_RS02235 or ECP03022934_RS25570 or ECP03022934_RS14400 or ECP03022934_RS06220 or ECP03022934_RS02730 or ECP03022934_RS05685 or ECP03022934_RS15590 or (ECP03022934_RS26390 or ECP03022934_RS05685) | -
Hydrolysis of Glycylphenylalanine | Glycylphenylalanine + H2O ⇌ Glycine + L-phenylalanine | cytosol | 3.4.11.2 | ECP03022934_RS02235 or ECP03022934_RS25570 or ECP03022934_RS14400 or ECP03022934_RS06220 or ECP03022934_RS02730 or ECP03022934_RS05685 or ECP03022934_RS15590 or (ECP03022934_RS26390 or ECP03022934_RS05685) | -
Hydrolysis of Prolylglycine | Glycylproline + H2O ⇌ Glycine + L-proline | cytosol | 3.4.13.18 | ECP03022934_RS02235 or ECP03022934_RS25570 or ECP03022934_RS14400 or ECP03022934_RS06220 or ECP03022934_RS02730 or ECP03022934_RS05685 or ECP03022934_RS15590 or (ECP03022934_RS05685 or ECP03022934_RS26390) | -
Hydrolysis of Glycyl-L-tyrosine | Glycyl-L-tyrosine + H2O ⇌ Glycine + L-tyrosine | cytosol | 3.4.11.23 | ECP03022934_RS02235 or ECP03022934_RS25570 or ECP03022934_RS14400 or ECP03022934_RS06220 or ECP03022934_RS02730 or ECP03022934_RS05685 or ECP03022934_RS15590 or (ECP03022934_RS05685 or ECP03022934_RS26390) | -
Gly-Cys aminopeptidase | Gly-Cys + H2O → L-cysteine + Glycine | cytosol | - | ECP03022934_RS02235 or ECP03022934_RS25570 or ECP03022934_RS14400 or ECP03022934_RS06220 or ECP03022934_RS02730 or ECP03022934_RS05685 or ECP03022934_RS15590 or (ECP03022934_RS26390 or ECP03022934_RS05685) | -

Genes: ECP03022934_RS02235, ECP03022934_RS25570, ECP03022934_RS14400, ECP03022934_RS06220, ECP03022934_RS02730, ECP03022934_RS05685, ECP03022934_RS15590, ECP03022934_RS26390

Subsystem: Peptide metabolism